One subsystem of Achromobacter xylosoxidans EHD_G1410 (cristalzucsd/Achromobacter_xylosoxidans), a genome-scale metabolic model of Achromobacter xylosoxidans: 14 reactions and 18 genes.
The model file names no subsystems; reactions are grouped by the subsystem or pathway that their identifiers have in BiGG, VMH, KEGG or MetaCyc, so a group may be only a fragment of its pathway.

1. Phosphoribosylpyrophosphate synthetase, EC 2.7.6.1
   Alpha-D-Ribose 5-phosphate + ATP <-> H+ + 5-Phospho-alpha-D-ribose 1-diphosphate + AMP  (cytoplasm)
   Genes: fig|222.366.peg.193
   MetaNetX MNXR103215

2. ATP phosphoribosyltransferase, EC 2.4.2.17
   ATP + 5-Phospho-alpha-D-ribose 1-diphosphate -> 1-(5-Phosphoribosyl)-ATP + Diphosphate  (cytoplasm)
   Genes: fig|222.366.peg.2144 and fig|222.366.peg.5223
   Rhea 18476, 18475; KEGG R01071; MetaNetX MNXR96132

3. Phosphoribosyl-ATP pyrophosphatase, EC 3.6.1.31
   1-(5-Phosphoribosyl)-ATP + H2O -> 1-(5-Phosphoribosyl)-AMP + H+ + Diphosphate  (cytoplasm)
   Genes: fig|222.366.peg.2136
   Rhea 22829, 22828; KEGG R04035; MetaNetX MNXR103155

4. Phosphoribosyl-AMP cyclohydrolase, EC 3.5.4.19
   1-(5-Phosphoribosyl)-AMP + H2O -> 1-(5-Phosphoribosyl)-5-[(5-phosphoribosylamino)methylideneamino]imidazole-4-carboxamide  (cytoplasm)
   Genes: fig|222.366.peg.2137
   Rhea 20049, 20050; KEGG R04037; MetaNetX MNXR103154

5. 1-(5-phosphoribosyl)-5-[(5-phosphoribosylamino)methylideneamino)imidazole-4-carboxamide isomerase, EC 5.3.1.16
   1-(5-Phosphoribosyl)-5-[(5-phosphoribosylamino)methylideneamino]imidazole-4-carboxamide <-> 5-[(5-phospho-1-deoxyribulos-1-ylamino)methylideneamino]-1-(5-phosphoribosyl)imidazole-4-carboxamide  (cytoplasm)
   Genes: fig|222.366.peg.2139
   Rhea 15471, 15472; KEGG R04640; MetaNetX MNXR103169

6. Imidazole-glycerol-3-phosphate synthase, EC 4.1.3.-, 2.4.2.-
   L-Glutamine + 5-[(5-phospho-1-deoxyribulos-1-ylamino)methylideneamino]-1-(5-phosphoribosyl)imidazole-4-carboxamide -> H+ + 5-Amino-1-(5-Phospho-D-ribosyl)imidazole-4-carboxamide + D-erythro-1-(Imidazol-4-yl)glycerol 3-phosphate + L-Glutamate  (cytoplasm)
   Genes: fig|222.366.peg.2140 and fig|222.366.peg.2138
   Rhea 24796, 24794; KEGG R04558; MetaNetX MNXR100811

7. Imidazoleglycerol-phosphate dehydratase, EC 4.2.1.19
   D-erythro-1-(Imidazol-4-yl)glycerol 3-phosphate -> 3-(Imidazol-4-yl)-2-oxopropyl phosphate + H2O  (cytoplasm)
   Genes: fig|222.366.peg.2141
   Rhea 11041, 11043; KEGG R03457; MetaNetX MNXR100813

8. Histidinol-phosphate transaminase, EC 2.6.1.9
   L-Glutamate + 3-(Imidazol-4-yl)-2-oxopropyl phosphate -> 2-Oxoglutarate + L-Histidinol phosphate  (cytoplasm)
   Genes: fig|222.366.peg.2142 or fig|222.366.peg.5228
   Rhea 23747, 23745; KEGG R03243; MetaNetX MNXR95852

9. Histidinol-phosphatase, EC 3.1.3.15
   L-Histidinol phosphate + H2O -> Phosphate + L-Histidinol  (cytoplasm)
   Genes: fig|222.366.peg.3590 or fig|222.366.peg.1177
   Rhea 14466, 14467; KEGG R03013; MetaNetX MNXR100642

10. Histidinol dehydrogenase, EC 1.1.1.23
   2 NAD+ + H2O + L-Histidinol -> 3 H+ + L-Histidine + 2 NADH  (cytoplasm)
   Genes: fig|222.366.peg.2143
   Rhea 20641, 20642; KEGG R01158; MetaNetX MNXR100587

11. Histidase r, EC 4.3.1.3
   L-Histidine -> Ammonium + Urocanate  (cytoplasm)
   Genes: fig|222.366.peg.2241

12. Urocanase, EC 4.2.1.49
   H2O + Urocanate -> 4-Imidazolone-5-propanoate  (cytoplasm)
   Genes: fig|222.366.peg.2239

13. 4 Imidazolone 5 propanoate propionase
   H2O + 4-Imidazolone-5-propanoate -> N-Formimino-L-glutamate  (cytoplasm)
   Genes: fig|222.366.peg.2243

14. N Formimino L glutamate formiminohydrolase
   H2O + N-Formimino-L-glutamate -> L-Glutamate + Formamide  (cytoplasm)
   Genes: fig|222.366.peg.5799

Genes: fig|222.366.peg.2144, fig|222.366.peg.5223, fig|222.366.peg.2143, fig|222.366.peg.2141, fig|222.366.peg.193, fig|222.366.peg.2136, fig|222.366.peg.2139, fig|222.366.peg.2137, fig|222.366.peg.2142, fig|222.366.peg.5228, fig|222.366.peg.2140, fig|222.366.peg.2138, fig|222.366.peg.3590, fig|222.366.peg.1177, fig|222.366.peg.2241, fig|222.366.peg.2239, fig|222.366.peg.2243, fig|222.366.peg.5799

Subsystem: Histidine metabolism